A KEGG organism pathway
Organism: Enterobacter sp. YSU (Prokaryotes > Bacteria > Enterobacteria > Enterobacter)
The steps and any description are KEGG's general ones. This genome's genes are matched to them by orthology.
Only part of this genome's gene assignments is listed here.

## Reactions
* Lactosylceramide => Glucosylceramide. Lactosylceramide + H2O <=> Glucosylceramide + D-Galactose (R03355, EC 3.2.1.23). Catalysed by beta-galactosidase: H2Z33_02490.

Name of this pathway: Sphingolipid metabolism - Enterobacter sp. YSU
KEGG pathway enty00600
Class: Metabolism > Lipid metabolism
